Rectum.out.p_ctg.gfa.seq.fa.len.linear.fa.bin.721 (ParkinsonLab/ChickenGIT_modeling): (S)-lactate fermentation to propanoate, acetate and hydrogen
Organism: an organism or community that the file does not name
4 reactions and 3 genes.

1. Acetyl-CoA:formate C-acetyltransferase, EC 2.3.1.54
   Pyruvate + CoA => Acetyl-CoA + Formate  (cytosol)
   Genes: sequence_3_209668_211890

2. ATP:acetate phosphotransferase, EC 2.7.2.1
   ATP + Acetate <=> ADP + Acetylphosphate  (cytosol)
   Genes: sequence_2_1145193_1146368

3. Pyruvate:carbon-dioxide ligase (ADP-forming), EC 6.4.1.1
   ATP + Pyruvate + H2CO3 => ADP + Phosphate + H+ + Oxaloacetate  (cytosol)
   Genes: sequence_2_143614_147036

4. propanoyl-CoA:formate C-propanoyltransferase, EC 2.3.1.54
   CoA + 2-Oxobutyrate => Formate + Propionyl-CoA  (cytosol)
   Genes: sequence_3_209668_211890

Genes: sequence_3_209668_211890, sequence_2_1145193_1146368, sequence_2_143614_147036